One subsystem of Path2Models BMID000000140880, a genome-scale metabolic model of Pelobacter propionicus (strain DSM 2379): 1 reaction and 1 gene.
The model assigns no subsystems; reactions are grouped by the KEGG pathway of their KEGG reaction, so a group may be only a fragment of its pathway. Arrows are two-way because the pipeline did not curate directions.

reaction | equation | compartment | EC | gene rule | PMID
sedoheptulose-7-phosphate:D-glyceraldehyde-3-phosphate glycolaldehydetransferase | sedoheptulose 7-phosphate(2-) + 1-deoxy-1-imino-D-erythrose 4-phosphate <=> 3-amino-3-deoxy-D-fructose 6-phosphate + D-ribose 5-phosphate | intracellular | 2.2.1.-, 2.2.1.1 | Ppro_2601 | -

Subsystem: Biosynthesis of ansamycins